SRR9274862.asm1 (Gibbons-Lab/2021_microbiome_course_data): Membrane Lipid Metabolism
Organism: an organism or community that the file does not name
34 reactions and 4 genes.
The model file names no subsystems; reactions are grouped by the subsystem or pathway that their identifiers have in BiGG, VMH, KEGG or MetaCyc, so a group may be only a fragment of its pathway.

- Acetyl-CoA + Hexanoyl-CoA (n-C6:0CoA) ⇌ 3-Oxooctanoyl-CoA + Coenzyme A in the cytosol. Acetyl-CoA C-acyltransferase (hexanoyl-CoA) (r) (EC 2.3.1.9), no gene assigned. MetaNetX MNXR95197.
- 3-Oxooctanoyl-CoA + H+ + Nicotinamide adenine dinucleotide - reduced ⇌ (S)-3-Hydroxyoctanoyl-CoA + Nicotinamide adenine dinucleotide in the cytosol. 3-hydroxyacyl-CoA dehydrogenase (3-oxooctanoyl-CoA) (EC 1.1.1.211, 1.1.1.35), encoded by k141_30_15. Rhea 31195, 31196; KEGG R04745; MetaNetX MNXR100544.
- (S)-3-Hydroxyoctanoyl-CoA ⇌ H2O + Trans-Oct-2-enoyl-CoA in the cytosol. 3-hydroxyacyl-CoA dehydratase (3-hydroxyoctanoyl-CoA) (EC 4.2.1.17, 4.2.1.74), encoded by k141_30_15. Rhea 31199, 31200; KEGG R04746; MetaNetX MNXR97888.
- Flavin adenine dinucleotide oxidized + Octanoyl-CoA (n-C8:0CoA) ⇌ Flavin adenine dinucleotide reduced + Trans-Oct-2-enoyl-CoA in the cytosol. Acyl-CoA dehydrogenase (octanoyl-CoA) (EC 1.3.3.6, 1.3.8.7, 1.3.8.8, 1.3.99.-, 1.3.99.3), no gene assigned. Rhea 30943, 30944; KEGG R03777; MetaNetX MNXR95304.
- (S)-3-Hydroxyoctanoyl-CoA + Nicotinamide adenine dinucleotide → 3-Oxooctanoyl-CoA + H+ + Nicotinamide adenine dinucleotide - reduced in the cytosol. 3-hydroxyacyl-CoA dehydrogenase (3-oxooctanoyl-CoA) (EC 1.1.1.211, 1.1.1.35), encoded by k141_30_15. Rhea 31195, 31196; KEGG R04745; MetaNetX MNXR100544.
- Acetyl-CoA + Octanoyl-CoA (n-C8:0CoA) ⇌ 3-Oxodecanoyl-CoA + Coenzyme A in the cytosol. Acetyl-CoA C-acyltransferase (octanoyl-CoA) (r) (EC 2.3.1.16, 2.3.1.9), no gene assigned. Rhea 31087, 31088; KEGG R03778; MetaNetX MNXR95198.
- 3-Oxodecanoyl-CoA + H+ + Nicotinamide adenine dinucleotide - reduced ⇌ (S)-3-Hydroxydecanoyl-CoA + Nicotinamide adenine dinucleotide in the cytosol. 3-hydroxyacyl-CoA dehydrogenase (3-oxodecanoyl-CoA) (EC 1.1.1.211, 1.1.1.35), encoded by k141_30_15. Rhea 31187, 31188; KEGG R04743; MetaNetX MNXR100545.
- (S)-3-Hydroxydecanoyl-CoA ⇌ Trans-Dec-2-enoyl-CoA + H2O in the cytosol. 3-hydroxyacyl-CoA dehydratase (3-hydroxydecanoyl-CoA) (EC 4.2.1.17, 4.2.1.74), encoded by k141_30_15. Rhea 31191, 31192; KEGG R04744; MetaNetX MNXR97889.
- (S)-3-Hydroxydecanoyl-CoA + Nicotinamide adenine dinucleotide → 3-Oxodecanoyl-CoA + H+ + Nicotinamide adenine dinucleotide - reduced in the cytosol. 3-hydroxyacyl-CoA dehydrogenase (3-oxodecanoyl-CoA) (EC 1.1.1.211, 1.1.1.35), encoded by k141_30_15. Rhea 31187, 31188; KEGG R04743; MetaNetX MNXR100545.
- Acetyl-CoA + ATP + Bicarbonate → ADP + H+ + Malonyl CoA + Phosphate in the cytosol. Acetyl-CoA carboxylase (EC 6.4.1.2), encoded by k141_77_7 or k141_77_8 or (k141_77_7 and k141_77_8). Rhea 11308, 11309; KEGG R00742; MetaNetX MNXR95219.
- Acyl carrier protein + Malonyl CoA ⇌ Coenzyme A + Malonyl-[acyl-carrier protein] in the cytosol. Malonyl-CoA-ACP transacylase (EC 2.3.1.-, 2.3.1.0, 2.3.1.39, 2.3.1.85, 2.3.1.86), encoded by k141_77_9. KEGG R01626; MetaNetX MNXR101421.
- Tetradecenoyl-CoA (n-C14:1CoA) ⇌ Trans-Tetradec-2-enoyl-CoA in the cytosol. 3-cis-2-trans-enoyl-CoA isomerase (EC 5.3.3.8), encoded by k141_30_15. MetaNetX MNXR96940.
- (S)-3-Hydroxytetradecanoyl-CoA ⇌ H2O + Trans-Tetradec-2-enoyl-CoA in the cytosol. 3-hydroxyacyl-CoA dehydratase (3-hydroxytetradecanoyl-CoA) (EC 4.2.1.17, 4.2.1.74), encoded by k141_30_15. Rhea 31171, 31172; KEGG R04740; MetaNetX MNXR97891.
- Hexadecenoyl-CoA (n-C16:1CoA) ⇌ Trans-Hexadec-2-enoyl-CoA in the cytosol. 3-cis-2-trans-enoyl-CoA isomerase (EC 5.3.3.8), encoded by k141_30_15. MetaNetX MNXR96941.
- (S)-3-Hydroxyhexadecanoyl-CoA ⇌ H2O + Trans-Hexadec-2-enoyl-CoA in the cytosol. 3-hydroxyacyl-CoA dehydratase (3-hydroxyhexadecanoyl-CoA) (EC 4.2.1.17, 4.2.1.74), encoded by k141_30_15. Rhea 31163, 31164; KEGG R04738; MetaNetX MNXR97892.
- Octadecenoyl-CoA (n-C18:1CoA) ⇌ Trans-Octadec-2-enoyl-CoA in the cytosol. 3-cis-2-trans-enoyl-CoA isomerase (EC 5.3.3.8), encoded by k141_30_15. MetaNetX MNXR96942.
- (S)-3-Hydroxyoctadecanoyl-CoA ⇌ H2O + Trans-Octadec-2-enoyl-CoA in the cytosol. 3-hydroxyacyl-CoA dehydratase (3-hydroxyoctadecanoyl-CoA) (EC 4.2.1.134, 4.2.1.17), encoded by k141_30_15. MetaNetX MNXR97893.
- 3-Ocopentanoyl-CoA + H+ + Nicotinamide adenine dinucleotide - reduced ⇌ 3-Hydroxypentoyl-CoA + Nicotinamide adenine dinucleotide in the cytosol. 3-hydroxyacyl-CoA dehydrogenase (3-hydroxyacyl-CoA dehydrogenase (3-oxovaleryl-CoA)), encoded by k141_30_15. MetaNetX MNXR100745.
- 3-Hydroxypentoyl-CoA ⇌ H2O + Pent-2-enoyl-CoA in the cytosol. 3-hydroxyacyl-CoA dehydratase (3-hydroxypentanoyl-CoA), encoded by k141_30_15. MetaNetX MNXR105198.
- (S)-3-Hydroxybutanoyl-CoA ⇌ Crotonoyl-CoA + H2O in the cytosol. 3-hydroxyacyl-CoA dehydratase (3-hydroxybutanoyl-CoA) (EC 4.2.1.150, 4.2.1.17, 4.2.1.55), encoded by k141_30_15. Rhea 26558, 26559; KEGG R03026; MetaNetX MNXR97883.
- (S)-3-Hydroxyhexanoyl-CoA ⇌ H2O + Trans-Hex-2-enoyl-CoA in the cytosol. 3-hydroxyacyl-CoA dehydratase (3-hydroxyhexanoyl-CoA) (EC 4.2.1.17, 4.2.1.74), encoded by k141_30_15. Rhea 30547, 30548; KEGG R04749; MetaNetX MNXR97886.
- (S)-3-Hydroxydodecanoyl-CoA ⇌ Trans-Dodec-2-enoyl-CoA + H2O in the cytosol. 3-hydroxyacyl-CoA dehydratase (3-hydroxydodecanoyl-CoA) (EC 4.2.1.17, 4.2.1.74), encoded by k141_30_15. Rhea 31075, 31076; KEGG R04170; MetaNetX MNXR97890.
- Acetoacetyl-CoA + H+ + Nicotinamide adenine dinucleotide - reduced ⇌ (S)-3-Hydroxybutanoyl-CoA + Nicotinamide adenine dinucleotide in the cytosol. 3-hydroxyacyl-CoA dehydrogenase (acetoacetyl-CoA) (EC 1.1.1.35), encoded by k141_30_15. Rhea 30799, 30800; KEGG R01975; MetaNetX MNXR100541.
- (S)-3-Hydroxybutanoyl-CoA + Nicotinamide adenine dinucleotide → Acetoacetyl-CoA + H+ + Nicotinamide adenine dinucleotide - reduced in the cytosol. 3-hydroxyacyl-CoA dehydrogenase (acetoacetyl-CoA) (EC 1.1.1.35), encoded by k141_30_15. Rhea 30799, 30800; KEGG R01975; MetaNetX MNXR100541.
- 3-Oxohexanoyl-CoA + H+ + Nicotinamide adenine dinucleotide - reduced ⇌ (S)-3-Hydroxyhexanoyl-CoA + Nicotinamide adenine dinucleotide in the cytosol. 3-hydroxyacyl-CoA dehydrogenase (3-oxohexanoyl-CoA) (EC 1.1.1.211, 1.1.1.35), encoded by k141_30_15. Rhea 31143, 31144; KEGG R04748; MetaNetX MNXR100543.
- (S)-3-Hydroxyhexanoyl-CoA + Nicotinamide adenine dinucleotide → 3-Oxohexanoyl-CoA + H+ + Nicotinamide adenine dinucleotide - reduced in the cytosol. 3-hydroxyacyl-CoA dehydrogenase (3-oxohexanoyl-CoA) (EC 1.1.1.211, 1.1.1.35), encoded by k141_30_15. Rhea 31143, 31144; KEGG R04748; MetaNetX MNXR100543.
- 3-Oxododecanoyl-CoA + H+ + Nicotinamide adenine dinucleotide - reduced ⇌ (S)-3-Hydroxydodecanoyl-CoA + Nicotinamide adenine dinucleotide in the cytosol. 3-hydroxyacyl-CoA dehydrogenase (3-oxododecanoyl-CoA) (EC 1.1.1.211, 1.1.1.35), encoded by k141_30_15. Rhea 31179, 31180; KEGG R04741; MetaNetX MNXR100546.
- (S)-3-Hydroxydodecanoyl-CoA + Nicotinamide adenine dinucleotide → 3-Oxododecanoyl-CoA + H+ + Nicotinamide adenine dinucleotide - reduced in the cytosol. 3-hydroxyacyl-CoA dehydrogenase (3-oxododecanoyl-CoA) (EC 1.1.1.211, 1.1.1.35), encoded by k141_30_15. Rhea 31179, 31180; KEGG R04741; MetaNetX MNXR100546.
- 3-Oxotetradecanoyl-CoA + H+ + Nicotinamide adenine dinucleotide - reduced ⇌ (S)-3-Hydroxytetradecanoyl-CoA + Nicotinamide adenine dinucleotide in the cytosol. 3-hydroxyacyl-CoA dehydrogenase (3-oxotetradecanoyl-CoA) (EC 1.1.1.211, 1.1.1.35), encoded by k141_30_15. Rhea 31167, 31168; KEGG R04739; MetaNetX MNXR100547.
- (S)-3-Hydroxytetradecanoyl-CoA + Nicotinamide adenine dinucleotide → 3-Oxotetradecanoyl-CoA + H+ + Nicotinamide adenine dinucleotide - reduced in the cytosol. 3-hydroxyacyl-CoA dehydrogenase (3-oxotetradecanoyl-CoA) (EC 1.1.1.211, 1.1.1.35), encoded by k141_30_15. Rhea 31167, 31168; KEGG R04739; MetaNetX MNXR100547.
- 3-Oxohexadecanoyl-CoA + H+ + Nicotinamide adenine dinucleotide - reduced ⇌ (S)-3-Hydroxyhexadecanoyl-CoA + Nicotinamide adenine dinucleotide in the cytosol. 3-hydroxyacyl-CoA dehydrogenase (3-oxohexadecanoyl-CoA) (EC 1.1.1.211, 1.1.1.35), encoded by k141_30_15. Rhea 31159, 31160; KEGG R04737; MetaNetX MNXR100548.
- (S)-3-Hydroxyhexadecanoyl-CoA + Nicotinamide adenine dinucleotide → 3-Oxohexadecanoyl-CoA + H+ + Nicotinamide adenine dinucleotide - reduced in the cytosol. 3-hydroxyacyl-CoA dehydrogenase (3-oxohexadecanoyl-CoA) (EC 1.1.1.211, 1.1.1.35), encoded by k141_30_15. Rhea 31159, 31160; KEGG R04737; MetaNetX MNXR100548.
- 3-Oxooctadecanoyl-CoA + H+ + Nicotinamide adenine dinucleotide - reduced ⇌ (S)-3-Hydroxyoctadecanoyl-CoA + Nicotinamide adenine dinucleotide in the cytosol. 3-hydroxyacyl-CoA dehydrogenase (3-oxooctadecanoyl-CoA), peroxisomal (EC 1.1.1.35), encoded by k141_30_15. MetaNetX MNXR100549.
- (S)-3-Hydroxyoctadecanoyl-CoA + Nicotinamide adenine dinucleotide → 3-Oxooctadecanoyl-CoA + H+ + Nicotinamide adenine dinucleotide - reduced in the cytosol. 3-hydroxyacyl-CoA dehydrogenase (3-oxooctadecanoyl-CoA) (EC 1.1.1.35), encoded by k141_30_15. MetaNetX MNXR100549.